Cecum.out.p_ctg.gfa.seq.fa.len.linear.fa.bin.852 (ParkinsonLab/ChickenGIT_modeling): pyruvate fermentation to hexanol (engineered)
Organism: an organism or community that the file does not name
35 reactions and 4 genes.

reaction | equation | compartment | EC | gene rule | PMID
rxn00178_c0: Acetyl-CoA:acetyl-CoA C-acetyltransferase | 2 Acetyl-CoA ⇌ CoA + Acetoacetyl-CoA | cytosol | 2.3.1.16, 2.3.1.9 | sequence_3_71256_72440 | -
rxn01451_c0: (S)-3-Hydroxybutanoyl-CoA:NAD+ oxidoreductase | NAD + (S)-3-Hydroxybutyryl-CoA ⇌ H+ + NADH + Acetoacetyl-CoA | cytosol | 1.1.1.35 | sequence_3_73706_74539 | -
rxn00874_c0: butanoyl-CoA:acetyl-CoA C-butanoyltransferase | Acetyl-CoA + Butyryl-CoA ⇌ CoA + 3-Oxohexanoyl-CoA | cytosol | 2.3.1.9, 2.3.1.16 | - | -
rxn03249_c0: (S)-Hydroxyhexanoyl-CoA:NAD+ oxidoreductase | NAD + (S)-Hydroxyhexanoyl-CoA ⇌ H+ + NADH + 3-Oxohexanoyl-CoA | cytosol | 1.1.1.35 | sequence_3_73706_74539 | -
rxn02167_c0: (S)-3-Hydroxybutanoyl-CoA hydro-lyase | (S)-3-Hydroxybutyryl-CoA ⇌ H2O + Crotonyl-CoA | cytosol | 4.2.1.150 | sequence_3_72547_73290 | -
rxn02168_c0: (3R)-3-Hydroxybutanoyl-CoA hydro-lyase | (R)-3-Hydroxybutanoyl-CoA ⇌ H2O + Crotonyl-CoA | cytosol | 4.2.1.150 | sequence_3_72547_73290 | -
rxn03874_c0: rxn03874 | H2O + H+ + Crotonyl-CoA ⇌ 3-Hydroxybutanoyl-CoA | cytosol | 4.2.1.150 | sequence_3_72547_73290 | -
rxn02911_c0: (S)-3-Hydroxydodecanoyl-CoA hydro-lyase | (S)-3-Hydroxydodecanoyl-CoA ⇌ H2O + (2E)-Dodecenoyl-CoA | cytosol | 4.2.1.74 | sequence_3_72547_73290 | -
rxn03239_c0: (S)-3-Hydroxyhexadecanoyl-CoA:NAD+ oxidoreductase | NAD + (S)-3-Hydroxyhexadecanoyl-CoA ⇌ H+ + NADH + 3-Oxopalmitoyl-CoA | cytosol | 1.1.1.35 | sequence_3_73706_74539 | -
rxn03240_c0: (S)-3-Hydroxyhexadecanoyl-CoA hydro-lyase | (S)-3-Hydroxyhexadecanoyl-CoA ⇌ H2O + (2E)-Hexadecenoyl-CoA | cytosol | 4.2.1.74 | sequence_3_72547_73290 | -
rxn03242_c0: (S)-3-Hydroxydodecanoyl-CoA:NAD+ oxidoreductase | NAD + (S)-3-Hydroxydodecanoyl-CoA ⇌ H+ + NADH + 3-Oxododecanoyl-CoA | cytosol | 1.1.1.35 | sequence_3_73706_74539 | -
rxn03244_c0: (S)-Hydroxydecanoyl-CoA:NAD+ oxidoreductase | NAD + (S)-Hydroxydecanoyl-CoA ⇌ H+ + NADH + 3-Oxodecanoyl-CoA | cytosol | 1.1.1.35 | sequence_3_73706_74539 | -
rxn03245_c0: (S)-Hydroxydecanoyl-CoA hydro-lyase | (S)-Hydroxydecanoyl-CoA ⇌ H2O + (2E)-Decenoyl-CoA | cytosol | 4.2.1.74 | sequence_3_72547_73290 | -
rxn03246_c0: (S)-Hydroxyoctanoyl-CoA:NAD+ oxidoreductase | NAD + (S)-Hydroxyoctanoyl-CoA ⇌ H+ + NADH + 3-Oxooctanoyl-CoA | cytosol | 1.1.1.35 | sequence_3_73706_74539 | -
rxn03247_c0: (S)-Hydroxyoctanoyl-CoA hydro-lyase | (S)-Hydroxyoctanoyl-CoA ⇌ H2O + (2E)-Octenoyl-CoA | cytosol | 4.2.1.74 | sequence_3_72547_73290 | -
rxn03250_c0: (S)-Hydroxyhexanoyl-CoA hydro-lyase | (S)-Hydroxyhexanoyl-CoA ⇌ H2O + (2E)-Hexenoyl-CoA | cytosol | 4.2.1.74 | sequence_3_72547_73290 | -
rxn03287_c0: 3alpha,7alpha,24-trihydroxy-5beta-cholestanoyl-CoA:NAD+ oxidoreductase | NAD + 3alpha,7alpha,24-Trihydroxy-5beta-cholestanoyl-CoA ⇌ H+ + NADH + 3alpha,7alpha-Dihydroxy-5beta-24-oxocholestanoyl-CoA | cytosol | 1.1.1.35 | sequence_3_73706_74539 | -
rxn03289_c0: 3alpha,7alpha,12alpha,24-tetrahydroxy-5beta-cholestanoyl-CoA:NAD+ oxidoreductase | NAD + 3alpha,7alpha,12alpha,24-Tetrahydroxy-5beta-cholestanoyl-CoA ⇌ H+ + NADH + 3alpha,7alpha,12alpha-Trihydroxy-5beta-24-oxocholestanoyl-CoA | cytosol | 1.1.1.35 | sequence_3_73706_74539 | -
rxn15495_c0: 3alpha,7alpha,12alpha,24-tetrahydroxy-5beta-cholestanoyl-CoA:NAD+ oxidoreductase | NAD + (24R,25R)-3alpha,7alpha,12alpha,24-Tetrahydroxy-5beta-cholestan-26- oyl-CoA ⇌ H+ + NADH + 3alpha,7alpha,12alpha-Trihydroxy-5beta-24-oxocholestanoyl-CoA | cytosol | 1.1.1.35 | sequence_3_73706_74539 | -
rxn03860_c0: (3S)-3-Hydroxyacyl-CoA:NAD+ oxidoreductase | NAD + (Hydroxymethylphenyl)succinyl-CoA ⇌ H+ + NADH + Benzoylsuccinyl-CoA | cytosol | 1.1.1.35 | sequence_3_73706_74539 | -
rxn04750_c0: (S)-3-hydroxyacyl-CoA:NAD+ oxidoreductase | H+ + NADH + 3-Oxoadipyl-CoA → NAD + (3S)-3-Hydroxyadipyl-CoA | cytosol | 1.1.1.35 | sequence_3_73706_74539 | -
rxn05938_c0: pyruvate ferredoxin oxidoreductase | H+ + CO2 + Acetyl-CoA + 2 Reducedferredoxin ⇌ CoA + Pyruvate + 2 Oxidizedferredoxin | cytosol | 1.2.7.1 | sequence_7_62407_58886 | -
rxn06037_c0: (3S)-3-Hydroxyacyl-CoA:NAD+ oxidoreductase | NAD + (S)-3-Hydroxyacyl-CoA ⇌ H+ + NADH + 3-Oxoacyl-CoA | cytosol | 1.1.1.35 | sequence_3_73706_74539 | -
rxn06216_c0: (3S)-3-Hydroxyacyl-CoA hydro-lyase | (S)-3-Hydroxyacyl-CoA ⇌ H2O + trans-2-Enoyl-CoA | cytosol | 4.2.1.74 | sequence_3_72547_73290 | -
rxn06777_c0: (S)-3-Hydroxytetradecanoyl-CoA:NAD+ oxidoreductase | H+ + NADH + 3-Oxotetradecanoyl-CoA → NAD + (S)-3-Hydroxytetradecanoyl-CoA | cytosol | 1.1.1.35 | sequence_3_73706_74539 | -
rxn03241_c0: (S)-3-Hydroxytetradecanoyl-CoA hydro-lyase | (S)-3-Hydroxytetradecanoyl-CoA ⇌ H2O + (2E)-Tetradecenoyl-CoA | cytosol | 4.2.1.74 | sequence_3_72547_73290 | -
rxn07679_c0: rxn07679 | 3-Hydroxy-OPC8-CoA ⇌ H2O + trans-2-Enoyl-OPC8-CoA | cytosol | 4.2.1.74 | sequence_3_72547_73290 | -
rxn07680_c0: rxn07680 | NAD + 3-Hydroxy-OPC8-CoA ⇌ H+ + NADH + 3-Oxo-OPC8-CoA | cytosol | 1.1.1.35 | sequence_3_73706_74539 | -
rxn07683_c0: rxn07683 | 3-Hydroxy-OPC6-CoA ⇌ H2O + trans-2-Enoyl-OPC6-CoA | cytosol | 4.2.1.74 | sequence_3_72547_73290 | -
rxn07684_c0: rxn07684 | NAD + 3-Hydroxy-OPC6-CoA ⇌ H+ + NADH + 3-Oxo-OPC6-CoA | cytosol | 1.1.1.35 | sequence_3_73706_74539 | -
rxn07687_c0: rxn07687 | 3-Hydroxy-OPC4-CoA ⇌ H2O + trans-2-Enoyl-OPC4-CoA | cytosol | 4.2.1.74 | sequence_3_72547_73290 | -
rxn07688_c0: rxn07688 | NAD + 3-Hydroxy-OPC4-CoA ⇌ H+ + NADH + 3-Oxo-OPC4-CoA | cytosol | 1.1.1.35 | sequence_3_73706_74539 | -
rxn07883_c0: 3-hydroxy-5-methylhex-4-enoyl-CoA:NAD+ oxidoreductase | NAD + 3-Hydroxy-5-methylhex-4-enoyl-CoA ⇌ H+ + NADH + 5-Methyl-3-oxo-4-hexenoyl-CoA | cytosol | 1.1.1.35 | sequence_3_73706_74539 | -
rxn08700_c0: 3-hydroxyacyl-CoA dehydrogenase (3-oxooctadecanoyl-CoA) | NAD + (S)-3-Hydroxyoctadecanoyl-CoA → H+ + NADH + 3-Oxostearoyl-CoA | cytosol | 1.1.1.35 | sequence_3_73706_74539 | -
rxn15510_c0: 3-Hydroxy-2-methylpropanoate:NAD+ oxidoreductase | NAD + (2R)-3-hydroxy-2-methylpropanoate ⇌ H+ + NADH + (2S)-2-methyl-3-oxopropanoate | cytosol | 1.1.1.35 | sequence_3_73706_74539 | -

Genes: sequence_3_71256_72440, sequence_3_73706_74539, sequence_3_72547_73290, sequence_7_62407_58886